Path2Models BMID000000140870: Porphyrin and chlorophyll metabolism
Organism: Yersinia pestis (strain D106004)
20 reactions and 20 genes.
The model assigns no subsystems; reactions are grouped by the KEGG pathway of their KEGG reaction, so a group may be only a fragment of its pathway. Arrows are two-way because the pipeline did not curate directions.

- H2O + heme b + Farnesyl diphosphate <=> diphosphate(3-) + ferroheme o in the intracellular. protoheme IX farnesyltransferase (EC 2.5.1.-), encoded by YPD4_2778. KEGG R07411.
- ATP + L-glutamate + tRNA(Glu) <=> diphosphate(3-) + AMP + L-glutamyl-tRNA(Glu) in the intracellular. L-glutamate:tRNA(Glu) ligase (AMP-forming) (EC 6.1.1.17, 6.1.1.24), encoded by YPD4_2615. KEGG R05578.
- H(+) + NADPH + L-glutamyl-tRNA(Glu) <=> (S)-4-amino-5-oxopentanoic acid zwitterion + NADP(+) + tRNA(Glu) in the intracellular. L-glutamate-semialdehyde: NADP+ oxidoreductase(L-glutamyl-tRNA(Glu)-forming) (EC 1.2.1.70), encoded by YPD4_1779. KEGG R04109.
- 5-aminolevulinate <=> (S)-4-amino-5-oxopentanoic acid zwitterion in the intracellular. (S)-4-Amino-5-oxopentanoate 4,5-aminomutase (EC 5.4.3.8), encoded by YPD4_2973. KEGG R02272.
- 2 H(+) + heme b <=> Fe(2+) + Protoporphyrin in the intracellular. protoheme ferro-lyase (protoporphyrin-forming) (EC 4.99.1.1), encoded by YPD4_2734. KEGG R00310.
- 4 H(+) + 4 Fe(2+) + dioxygen <=> 4 Fe(3+) + 2 H2O in the intracellular. Fe(II):oxygen oxidoreductase (EC 1.16.3.1), encoded by YPD4_1579. KEGG R00078.
- H(+) + 2 H(+) + siroheme <=> Fe(2+) + sirohydrochlorin in the intracellular. S-Adenosyl-L-methionine:uroporphyrin-III C-methyltransferase (EC 4.99.1.4), encoded by YPD4_0139 or YPD4_2952. KEGG R02864.
- H(+) + NADH(2-) + sirohydrochlorin <=> NAD(+) + dihydrosirohydrochlorin in the intracellular. S-Adenosyl-L-methionine:uroporphyrin-III C-methyltransferase (EC 1.3.1.76, 2.1.1.107), encoded by YPD4_0139 or YPD4_2952. KEGG R03947.
- H(+) + 2 S-adenosyl-L-homocysteine + dihydrosirohydrochlorin <=> 2 S-adenosyl-L-methionine + uroporphyrinogen III(8-) in the intracellular. S-adenosyl-L-methionine:uroporphyrin-III C-methyltransferase (EC 2.1.1.107), encoded by YPD4_0139 or YPD4_2952 or YPD4_3397. KEGG R03194.
- 2 CO(2) + 2 5'-deoxyadenosine + protoporphyrinogen(2-) + 2 L-methionine zwitterion <=> 2 S-adenosyl-L-methionine + coproporphyrinogen III(4-) in the intracellular. coproporphyrinogen-III:S-adenosyl-L-methionine oxidoreductase(decarboxylating) (EC 1.3.99.22), encoded by YPD4_0020 or YPD4_0251 or YPD4_0738 or YPD4_2657. KEGG R06895.
- 2 H(+) + dioxygen + coproporphyrinogen III(4-) <=> 2 CO(2) + 2 H2O + protoporphyrinogen(2-) in the intracellular. Coproporphyrinogen:oxygen oxidoreductase(decarboxylating) (EC 1.3.3.3), encoded by YPD4_2657 or YPD4_0020 or YPD4_0251 or YPD4_0738. KEGG R03220.
- 4 H(+) + uroporphyrinogen III(8-) <=> 4 CO(2) + coproporphyrinogen III(4-) in the intracellular. Uroporphyrinogen-III carboxy-lyase (EC 4.1.1.37), encoded by YPD4_3287. KEGG R03197.
- 4 H(+) + uroporphyrinogen I <=> 4 CO(2) + coproporphyrinogen I in the intracellular. Uroporphyrinogen I carboxy-lyase (EC 4.1.1.37), encoded by YPD4_3287. KEGG R04972.
- H2O + uroporphyrinogen III(8-) <=> preuroporphyrinogen(8-) in the intracellular. Hydroxymethylbilane hydro-lyase(cyclizing) (EC 4.2.1.75), encoded by YPD4_3396. KEGG R03165.
- H2O + 4 porphobilinogen(1-) <=> 4 NH4(+) + preuroporphyrinogen(8-) in the intracellular. porphobilinogen:(4-[2-carboxyethyl]-3-[carboxymethyl]pyrrol-2-yl)methyltransferase (hydrolysing) (EC 2.5.1.61, 4.2.1.24, 4.3.1.8), encoded by YPD4_3395. KEGG R00084.
- H(+) + 2 H2O + NAD(+) + 2 cob(II)alamin <=> 2 H(+) + NADH(2-) + 2 hydroxocobalamin in the intracellular. NADH:cob(III)alamine oxidoreductase (EC 1.16.1.3), encoded by YPD4_3317. KEGG R00097.
- H(+) + 2 H2O + porphobilinogen(1-) <=> 2 5-aminolevulinate in the intracellular. 5-aminolevulinate hydro-lyase (adding 5-aminolevulinate and cyclizing; porphobilinogen-forming) (EC 4.2.1.24), encoded by YPD4_3320. KEGG R00036.
- H2O + ATP + Co(2+) + hydrogenobyrinate a,c-diamide <=> 3 H(+) + ADP + phosphate + cob(II)yrinic acid a,c diamide(4-) in the intracellular. hydrogenobyrinic-acid-a,c-diamide:cobalt cobalt-ligase (ADP-forming) (EC 6.6.1.2), encoded by YPD4_pMT0053. KEGG R05227.
- H(+) + ATP + Cob(I)yrinate a,c diamide <=> adenosylcob(III)yrinate a,c-diamide + triphosphate(4-) in the intracellular. ATP:cob(I)yrinic acid-a,c-diamide Cobeta-adenosyltransferase (EC 2.5.1.17), encoded by YPD4_1946. KEGG R05220.
- H(+) + cob(I)inamide + ATP <=> triphosphate(4-) + adenosylcobinamide in the intracellular. ATP:cobinamide Cobeta-adenosyltransferase (EC 2.5.1.17), encoded by YPD4_1946. KEGG R07268.

Genes: YPD4_0020, YPD4_0251, YPD4_0738, YPD4_2657, YPD4_3317, YPD4_2778, YPD4_2734, YPD4_1579, YPD4_3287, YPD4_3396, YPD4_0139, YPD4_2952, YPD4_3397, YPD4_3395, YPD4_3320, YPD4_2973, YPD4_1779, YPD4_2615, YPD4_pMT0053, YPD4_1946